Nitrogen metabolism in Mobiluncus holmesii ATCC 35242
Subsystem of 887899.3 (emmamglass/ProbioticsAndWomensHealth), a genome-scale metabolic model of Mobiluncus holmesii ATCC 35242. It holds 3 reactions and 5 genes.
The model file names no subsystems; reactions are grouped by the subsystem or pathway that their identifiers have in BiGG, VMH, KEGG or MetaCyc, so a group may be only a fragment of its pathway.
Identifiers like mrub:DEO27_002625 are KEGG genes, often of other species, which seem to stand in for this genome's matching genes.

1. ATP:carbamate phosphotransferase (rxn01016_c), EC 2.7.2.2
   Carbamate + ATP <=> ADP + Carbamoylphosphate  (cytosol)
   Genes: mrub:DEO27_002625 or mcu:HMPREF0573_11901 or haxi:HAALTHF_04080n

2. reduced ferredoxin:dinitrogen oxidoreductase (ATP-hydrolysing) (rxn06874_c), EC 1.18.6.1
   N2 + 16 H2O + 16 ATP + 8 Reducedferredoxin <=> 16 ADP + 16 Phosphate + 2 NH3 + 6 H+ + 8 Oxidizedferredoxin + H2  (cytosol)
   Genes: geo:Geob_2455

3. ammonium-hydroxide:NADP+ oxidoreductase (rxn14028_c), EC 1.7.1.4
   3 NADH + 4 H+ + Nitrite => NH4OH + H2O + 3 NAD  (cytosol)
   Genes: dal:Dalk_2354

Genes: mrub:DEO27_002625, mcu:HMPREF0573_11901, haxi:HAALTHF_04080n, geo:Geob_2455, dal:Dalk_2354